Exchange/demand reaction in Actinobacillus pleuropneumoniae serovar 2 str 4226
Subsystem of AGORA2 Actinobacillus pleuropneumoniae serovar 2 str 4226, a genome-scale metabolic model of Actinobacillus pleuropneumoniae serovar 2 str 4226, version 2.01. It holds 172 reactions and 108 genes.

1. Demand for ATP, Cytosolic
   ATP + H2O → ADP + H+ + phosphate  (cytosol)

2. DNA replication
   → DNA replication  (cytosol)
   Genes: unknown genes and APP2_RS10405 and (WP_005601045.1 or APP2_RS03195) and unknown gene and APP2_RS08560 and (APP2_RS04160 or WP_005602126.1) and (APP2_RS04375 or gyrA) and APP2_RS00735 and unknown genes and (APP2_RS03670 or WP_005600888.1) and APP2_RS05225 and unknown genes and APP2_RS02745 and (APP2_RS06670 or APP2_RS02275) and unknown gene and (APP2_RS05940 or gyrB) and APP2_RS07270 and unknown gene and APP2_RS06200 and APP2_RS00730

3. Protein biosynthesis
   → Protein biosynthesis  (cytosol)
   Genes: APP2_RS04155 and APP2_RS07180 and APP2_RS06170 and APP2_RS07910 and APP2_RS03945 and (APP2_RS05260 or APP2_RS09965) and APP2_RS06460 and APP2_RS07980 and APP2_RS05850 and unknown gene and APP2_RS02685 and APP2_RS08185 and unknown gene and APP2_RS02865 and APP2_RS04170 and APP2_RS00925 and APP2_RS03070 and APP2_RS06910 and APP2_RS00175 and APP2_RS11085 and APP2_RS08070 and APP2_RS07945 and APP2_RS07960 and APP2_RS07860 and APP2_RS00950 and APP2_RS07900 and APP2_RS03775 and APP2_RS08055 and APP2_RS02860 and APP2_RS08200 and APP2_RS07905 and APP2_RS07920 and APP2_RS11080 and APP2_RS07865 and APP2_RS07935 and APP2_RS07545 and APP2_RS00490 and APP2_RS07915 and APP2_RS06190 and APP2_RS07985 and APP2_RS02900 and APP2_RS05420 and APP2_RS05855 and APP2_RS07885 and APP2_RS10560 and APP2_RS07535 and APP2_RS07970 and APP2_RS08165 and APP2_RS07940 and (APP2_RS05265 or APP2_RS07955) and unknown gene and APP2_RS08000 and APP2_RS08195 and APP2_RS07850 and APP2_RS00335 and APP2_RS02905 and APP2_RS07855 and APP2_RS07890 and APP2_RS07540 and APP2_RS07965 and APP2_RS08300 and APP2_RS07845 and APP2_RS00485 and APP2_RS00340 and APP2_RS07895 and APP2_RS07880 and (APP2_RS09355 or WP_005602304.1) and APP2_RS07930 and unknown gene and APP2_RS07925 and APP2_RS07870 and APP2_RS02160 and APP2_RS07875 and (APP2_RS07025 or APP2_RS09155) and APP2_RS10060 and APP2_RS04730 and APP2_RS07070

4. RNA transcription
   → RNA transcription  (cytosol)
   Genes: APP2_RS07975 and APP2_RS07585 and (WP_005618597.1 or APP2_RS00180) and unknown gene and APP2_RS02575 and APP2_RS07995 and APP2_RS06125 and (WP_005602128.1 or APP2_RS04165) and APP2_RS07580 and unknown genes and APP2_RS10640 and unknown gene

Boundary reactions, cytosol, leaves the system: 4-Hydroxy-benzyl alcohol; 5-deoxyribose; 5-Methylthio-D-ribose; S-Adenosyl-4-methylthio-2-oxobutanoate; glycolaldehyde; Sodium; Biotin; 5-Deoxyadenosine; [ThiS protein].

Boundary reactions, cytosol, both ways: 4,5-dihydroxy-2,3-pentanedione; Produced biomass; Sulfur; Thiocarboxy-[ThiS protein].

Boundary reactions, extracellular space, both ways: 2-Demethylmenaquinone 8; L-dopa; 4-Aminobenzoate; 5-Fluorouracil; 7-Aminoclonazepam; chenodeoxycholate; Acetate; Acetaldehyde; N-acetyl-D-glucosamine; N-acetylneuraminate; Adenine; Adenosylcobalamin; 2-Oxoglutarate; L-alanine; L-alanyl-L-aspartate; L-alanyl-L-glutamine; L-alanyl-L-glutamate; L-alanylglycine; L-alanyl-L-histidine; L-alanyl-L-leucine; L-alanyl-L-threonine; 7-Amino Nitrozepam; Arbutin; L-arginine; L-asparagine; L-aspartate; calcium(2+); Cadmium; L-cysteinylglycine; Chloramphenicol; Choline; Cholate; Citrate; Chloride; Carbon dioxide; Co2+; Cu2+; L-cysteine; Clonazepam; deoxycholic acid; Gemcitabine; 2,2-Difluorodeoxyuridine; glycochenodeoxycholate; Dimethyl sulfide; Dimethyl sulfoxide; Dopamine; 2-deoxy-D-ribose; Ethanol; 5-Fluorocytosine; Fe3+; Folate; Formate; D-Fructose; D-Galactose; galactitol; D-Glucosamine; glycolaldehyde; glycocholate; D-glucose; L-glutamine; L-glutamate; Glycine; Glycyl-L-asparagine; Glycyl-L-aspartate; Glycerol; Glycerol 3-phosphate; Gly-Cys; Glycyl-L-glutamine; Glycyl-L-glutamate; Glycylleucine; Glycyl-L-methionine; Glycylphenylalanine; Glycylproline; Glycyl-L-tyrosine; proton; Water; Hydrogen sulfide; Hexadecanoate (n-C16:0); Hg2+; L-histidine; Hypoxanthine; L-isoleucine; Inosine; potassium; D-lactate; L-lactate; Lactulose; L-leucine; L-lysine; L-malate; Maltose; Maltohexaose; maltotriose; D-Mannose; methanol; D-Methionine; L-methionine; L-methionyl-L-alanine; L-methionine-R-sulfoxide; L-Methionine Sulfoxide; magnesium; Mn2+; D-Mannitol; Menaquinone 8; Sodium; Nicotinate; Nicotinamide; Nitrosochloramphenicol; Ammonium; NMN; Nitrite; Nitrate; Nitrazepam, Benzalin, Neozepam; O2; octadecanoate (n-C18:0); Ornithine; Lead; p-Cresol; L-phenylalanine; Protoheme; hydrogenphosphate; Pimelate; (R)-Pantothenate; Diphosphate; Phenylpropanoate; L-proline; Putrescine; D-ribose; Salicin; D-glucitol; L-serine; Siroheme; sulfate; Spermidine; Succinate; Sucrose; Taurine; taurocholate; taurochenodeoxycholate; Taurodeoxycholic acid; Thiamin; L-threonine; trimethylamine; Trimethylamine N-oxide; Trehalose; L-tryptophan; thiosulfate(2-); tetradecanoate (n-C14:0); L-tyrosine; uracil.

Boundary reactions, extracellular space, both ways: Urea; L-valine; Xanthine; aldehydo-D-xylose; Zinc.